EMBL GEMs Clostridium symbiosum WAL 14163: genome-scale metabolic model of Clostridium symbiosum WAL 14163
Built automatically with CarveMe from the RefSeq genome (Machado et al. 2018, PMID 30192979).

The model has 1261 reactions, 924 metabolites and 774 genes. Metabolites by compartment: cytosol 685, extracellular space 120, periplasm 119.
The model file names no subsystems; reactions are grouped by the subsystem or pathway that their identifiers have in BiGG, VMH, KEGG or MetaCyc, so a group may be only a fragment of its pathway.

Subsystems (reactions, genes):
- Exchange and demand reactions: 122, 0
- Cell Envelope Biosynthesis: 103, 45
- Cofactor and Prosthetic Group Biosynthesis: 100, 74
- Glycerophospholipid metabolism: 88, 15
- Transport: 81, 94
- Nucleotide Salvage Pathway: 80, 49
- Alternate Carbon Metabolism: 79, 90
- Transport, Inner Membrane: 77, 53
- Membrane Lipid Metabolism: 41, 18
- Transport, Outer Membrane Porin: 33, 0
- Transport, extracellular: 29, 21
- Inorganic Ion Transport and Metabolism: 24, 16
- Arginine and proline metabolism: 22, 25
- Purine and Pyrimidine Biosynthesis: 22, 28
- Tyrosine, Tryptophan, and Phenylalanine Metabolism: 20, 28
- Glycolysis / Gluconeogenesis: 19, 31
- Reactions with no subsystem: 18, 16
- Valine, leucine, and isoleucine metabolism: 15, 15
- Methionine Metabolism: 15, 9
- Pentose phosphate pathway: 14, 21
- Murein Recycling: 13, 13
- Pyruvate metabolism: 12, 15
- Cysteine Metabolism: 12, 11
- Threonine and Lysine Metabolism: 11, 20
- Folate Metabolism: 10, 6
- Murein Biosynthesis: 9, 4
- Alanine and Aspartate Metabolism: 8, 14
- Glycine and Serine Metabolism: 8, 18
- Citric Acid Cycle: 7, 13
- Energy Metabolism: 7, 11
- Vitamins and Cofactor Biosynthesis: 6, 4
- Amino Acid Metabolism: 6, 6
- Methylglyoxal Metabolism: 6, 9
- Central Metabolism: 6, 7
- 4 hydroxyphenylacetate catabolism: 5, 3
- Lipids: 5, 2
- Histidine metabolism: 5, 10
- Amino acids and related molecules: 5, 4
- Pyrimidine metabolism: 5, 5
- Valine, leucine and isoleucine degradation: 4, 2
- Glutamate metabolism: 4, 7
- Anaplerotic Reactions: 4, 3
- Transport, Outer Membrane: 3, 0
- Butanoate metabolism: 3, 4
- Fatty Acid Degradation: 3, 3
- Nucleotide Metabolism: 3, 3
- Aromatic Compound degradation: 3, 1
- Fatty acid activation: 3, 2
- Fructose and mannose metabolism: 3, 6
- Galactose metabolism: 3, 1
- Carbohydrates and related molecules: 3, 2
- Thiamine metabolism: 2, 2
- Glycerolipid metabolism: 2, 6
- Nitrogen metabolism: 2, 3
- Purine metabolism: 2, 1
- Starch and sucrose metabolism: 2, 2
- Oxidative Phosphorylation: 2, 4
- Other Amino Acid Metabolism: 2, 3
- Riboflavin metabolism: 2, 2
- Polyprenyl Metabolism: 2, 1
- Glyoxylate Metabolism: 2, 1
- Glyoxylate and dicarboxylate metabolism: 2, 1
- NAD Metabolism: 2, 2
- Biomass and maintenance functions: 2, 3
- TCA cycle: 2, 4
- Gluconeogenesis: 2, 1
- Respiration: 2, 2
- Nucleotides and nucleic acids: 2, 1
- Aromatic Compounds Degradation, B Ketoadipate pathway: 1, 0
- Benzoate degradation: 1, 2
- Vitamins & Cofactor Biosynthesis: 1, 1
- Nucleotides: 1, 1
- Stickland Reaction: 1, 1
- 1 2 Propanediol Catabolism: 1, 1
- Redox Metabolism: 1, 1
- Ubiquinone Biosynthesis: 1, 0
- Phenylalanine, tyrosine and tryptophan biosynthesis: 1, 2
- Alternate Carbon and Nitrogen source, Amines and Polyamines Metabolism: 1, 0
- Coenzymes and prosthetic groups: 1, 1
- Cellulose Metabolism: 1, 0
- Other function: 1, 1
- Sulfur metabolism: 1, 0
- Membrane Metabolism: 1, 0
- Putative Transporters: 1, 0
- Nitrite metabolism: 1, 1
- Tyrosine metabolism: 1, 1
- Terpenoid backbone biosynthesis: 1, 1
- ICIT transport: 1, 1
- Nicotinate and nicotinamide metabolism: 1, 1
- Nitrate Reduction Pathway: 1, 0
- Glutathione metabolism: 1, 2
- Photorespiration/Glyoxylate Degredation: 1, 1
- Propanoate metabolism: 1, 2
- Vitamin B6 metabolism: 1, 1
- Raffinose Metabolism: 1, 2
- Pentose and glucuronate interconversions: 1, 1
- Secondary transporters: 1, 0
- Glycogen and sucrose metabolism: 1, 0
- Alanine, aspartate and glutamate metabolism: 1, 1
- Oxidoreduction of electron transfer metabolites: 1, 0
- SUCC transport: 1, 1
- SUC transport: 1, 0
- Lipopolysaccharide biosynthesis: 1, 1
- Cofactor and Prosthetic Group Metabolism: 1, 2
- ATP-driven transport: 1, 5
- Glycine, serine, alanine, and threonine metabolism: 1, 1
- Tryptophan metabolism: 1, 3
- Aminosugar metabolism: 1, 1

Biomass reaction Biomass reaction: 0.000215957 10-Formyltetrahydrofolate + 0.497466 L-Alanine + 0.000215957 S-Adenosyl-L-methionine + 0.286451 L-Arginine + 0.233442 L-Asparagine + 0.233442 L-Aspartate + 52.4155 ATP + 0.00504062 Calcium + 0.00504062 Chloride + 0.000557809 Coenzyme A + 9.68419e-05 Co2+ + 0.129292 CTP + 0.000686609 Cu2+ + 0.0886878 L-Cysteine + 0.0253397 DATP + 0.0261638 DCTP + 0.0261638 DGTP + 0.0253397 DTTP + 0.000215957 Flavin adenine dinucleotide oxidized + 0.00650293 Fe2+ + 0.00756142 Fe3+ + 0.254849 L-Glutamine + 0.254849 L-Glutamate + 0.59329 Glycine + 0.208303 GTP + 47.0666 H2O + 0.0917461 L-Histidine + 0.281354 L-Isoleucine + 0.189029 Potassium + 0.436303 L-Leucine + 0.332324 L-Lysine + 0.148832 L-Methionine + 0.00840103 Magnesium + 0.000215957 5,10-Methylenetetrahydrofolate + 0.000669178 Mn2+ + 9.68419e-05 Menaquinol 8 + 0.00177318 Nicotinamide adenine dinucleotide + 0.000432883 Nicotinamide adenine dinucleotide phosphate + 0.179414 L-Phenylalanine + 0.214074 L-Proline + 0.000215957 Pyridoxal 5'-phosphate + 0.000215957 Riboflavin + 0.208977 L-Serine + 0.004201 Sulfate + 0.000215957 5,6,7,8-Tetrahydrofolate + 0.000215957 Thiamine diphosphate + 0.245675 L-Threonine + 0.0550478 L-Tryptophan + 0.133541 L-Tyrosine + 0.0968419 Undecaprenyl-diphospho-N-acetylmuramoyl-(N-acetylglucosamine)-L-ala-D-glu-meso-2,6-diaminopimeloyl-D-ala-D-ala + 0.139553 UTP + 0.409798 L-Valine + 0.000330231 Zinc => 52.2462 ADP + 52.2462 H+ + 52.242 Phosphate + 0.749462 Diphosphate